Cardiolipin Biosynthesis CL(20:2(11Z,14Z)/20:4(5Z,8Z,11Z,14Z)/20:4(5Z,8Z,11Z,14Z)/20:3(11Z,14Z,17Z)) (PW341555)

Organism: Mus musculus
Category: Metabolic
Propagated by homology from PW252002

Description:
Cardiolipin (CL) is an important component of the inner mitochondrial membrane where it constitutes about 20% of the total lipid composition. It is essential for the optimal function of numerous enzymes that are involved in mitochondrial energy metabolism (Wikipedia). Cardiolipin biosynthesis occurs mainly in the mitochondria, but there also exists an alternative synthesis route for CDP-diacylglycerol that takes place in the endoplasmic reticulum. This second route may supplement this pathway. All membrane-localized enzymes are coloured dark green in the image. First, dihydroxyacetone phosphate (or glycerone phosphate) from glycolysis is used by the cytosolic enzyme glycerol-3-phosphate dehydrogenase [NAD(+)] to synthesize sn-glycerol 3-phosphate. Second, the mitochondrial outer membrane enzyme glycerol-3-phosphate acyltransferase esterifies an acyl-group to the sn-1 position of sn-glycerol 3-phosphate to form 1-acyl-sn-glycerol 3-phosphate (lysophosphatidic acid or LPA). Third, the enzyme 1-acyl-sn-glycerol-3-phosphate acyltransferase converts LPA into phosphatidic acid (PA or 1,2-diacyl-sn-glycerol 3-phosphate) by esterifying an acyl-group to the sn-2 position of the glycerol backbone. PA is then transferred to the inner mitochondrial membrane to continue cardiolipin synthesis. Fourth, magnesium-dependent phosphatidate cytidylyltransferase catalyzes the conversion of PA into CDP-diacylglycerol. Fifth, CDP-diacylglycerol--glycerol-3-phosphate 3-phosphatidyltransferase synthesizes phosphatidylglycerophosphate (PGP). Sixth, phosphatidylglycerophosphatase and protein-tyrosine phosphatase dephosphorylates PGP to form phosphatidylglycerol (PG). Last, cardiolipin synthase catalyzes the synthesis of cardiolipin by transferring a phosphatidyl group from a second CDP-diacylglycerol to PG. It requires a divalent metal cation cofactor.

Reactions among these elements:
1. Dihydroxyacetone phosphate + NADH => Glycerol 3-phosphate + NAD; catalysed by Glycerol-3-phosphate dehydrogenase [NAD(+)], cytoplasmic (Gpd1)
2. Eicosadienoyl-CoA + Glycerol 3-phosphate => Coenzyme A + LysoPA(20:2(11Z,14Z)/0:0); catalysed by Glycerol-3-phosphate acyltransferase (Gpam)
3. LysoPA(20:2(11Z,14Z)/0:0) + Arachidonyl-CoA => Coenzyme A + PA(20:2(11Z,14Z)/20:4(5Z,8Z,11Z,14Z)); catalysed by 1-Acyl-sn-glycerol-3-phosphate acyltransferase epsilon

Proteins:
Glycerol-3-phosphate dehydrogenase [NAD(+)], cytoplasmic (Gpd1, P13707); Glycerol-3-phosphate dehydrogenase [NAD(+)], cytoplasmic (Gpd1, Q5DTS5); 1-Acyl-sn-glycerol-3-phosphate acyltransferase epsilon (Agpat5, Q9D1E8); 1-acyl-sn-glycerol-3-phosphate acyltransferase epsilon (Agpat5, Q8CGN6); Phosphatidate cytidylyltransferase 2 (Cds2, Q99L43); Phosphatidate cytidylyltransferase 2 (Cds2, Q6NSU1); CDP-diacylglycerol--glycerol-3-phosphate 3-phosphatidyltransferase, mitochondrial (Pgs1, Q8BHF7); CDP-diacylglycerol--glycerol-3-phosphate 3-phosphatidyltransferase, mitochondrial (Pgs1, Q8R4R7); Phosphatidylglycerophosphatase and protein-tyrosine phosphatase 1 (Ptpmt1, Q66GT5); Phosphatidylglycerophosphatase and protein-tyrosine phosphatase 1 (Ptpmt1, Q9D622); Glycerol-3-phosphate acyltransferase; Cardiolipin synthase

Genes in the diagram:
Gpam, Crls1

Metabolites:
Arachidonyl-CoA; Coenzyme A; Cytidine monophosphate; Cytidine triphosphate; Dihydroxyacetone phosphate; Eicosadienoyl-CoA; Glycerol 3-phosphate; Hydrogen Ion; LysoPA(20:2(11Z,14Z)/0:0); NAD; NADH; PA(20:2(11Z,14Z)/20:4(5Z,8Z,11Z,14Z)); PG(16:0/16:0); Phosphate; Pyrophosphate; Water